SRR9222082.asm1 (Gibbons-Lab/2021_microbiome_course_data): Pyruvate metabolism
Organism: an organism or community that the file does not name
18 reactions and 20 genes.
The model file names no subsystems; reactions are grouped by the subsystem or pathway that their identifiers have in BiGG, VMH, KEGG or MetaCyc, so a group may be only a fragment of its pathway.

- Acetate + ATP ⇌ Acetyl phosphate + ADP in the cytosol. Acetate kinase (EC 2.7.2.1, 2.7.2.15), encoded by k141_45_116.
- Acetyl-CoA + Phosphate ⇌ Acetyl phosphate + Coenzyme A in the cytosol. Phosphotransacetylase (EC 2.3.1.8), encoded by k141_41_5.
- L-Lactaldehyde + Nicotinamide adenine dinucleotide ⇌ H+ + Methylglyoxal + Nicotinamide adenine dinucleotide - reduced in the cytosol. Alcohol dehydrogenase (L-lactaldehyde) (EC 1.1.1.21, 1.1.1.6, 1.1.1.78), no gene assigned.
- Reduced glutathione + H+ + Methylglyoxal → S-lactoyl-glutathione in the cytosol. MLG, encoded by k141_34_312 or k141_47_157.
- H2O + S-lactoyl-glutathione → Reduced glutathione + 2 H+ + D-Lactate in the cytosol. SLGH, encoded by k141_9_31.
- Reduced glutathione + D-Lactaldehyde + Nicotinamide adenine dinucleotide ⇌ H+ + (R)-S-Lactoylglutathione + Nicotinamide adenine dinucleotide - reduced in the cytosol. D-Lactaldehyde NAD+ oxidoreductase (glutathione-formylating), no gene assigned.
- D-Lactate + Nicotinamide adenine dinucleotide ⇌ H+ + Nicotinamide adenine dinucleotide - reduced + Pyruvate in the cytosol. D-lactate dehydrogenase (EC 1.1.1.28), encoded by k141_34_164 or k141_34_165 or k141_34_313.
- Coenzyme A + Pyruvate → Acetyl-CoA + Formate in the cytosol. Pyruvate formate lyase (EC 2.3.1.54), encoded by k141_29_28 or k141_8_2 or (k141_29_26 and k141_29_28) or (k141_29_28 and k141_8_2).
- Acetaldehyde + Coenzyme A + Nicotinamide adenine dinucleotide ⇌ Acetyl-CoA + H+ + Nicotinamide adenine dinucleotide - reduced in the cytosol. Acetaldehyde dehydrogenase (acetylating) (EC 1.2.1.10), encoded by k141_17_92 or k141_34_14.
- Acetate + Succinyl-CoA ⇌ Acetyl-CoA + Succinate in the cytosol. Succinyl-CoA:acetate CoA transferase (EC 2.8.3.18), encoded by k141_29_104.
- Coenzyme A + Flavodoxin (oxidized) - obsolete + H+ + Pyruvate → Acetyl-CoA + CO2 + Flavodoxin (reduced) - obsolete in the cytosol. Pyruvate flavodoxin oxidoreductase (EC 1.2.7.-, 1.2.7.1), encoded by k141_34_257.
- L-Lactate ⇌ D-Lactate in the cytosol. Lactate racemase (EC 5.1.2.1), encoded by k141_17_46.
- 2 Ferricytochrome c C42H52FeN8O6S2 + L-Lactate → 2 Ferrocytochrome c C42H53FeN8O6S2 + Pyruvate in the cytosol. L LACD, encoded by k141_47_159.
- ATP [cytosol] + H2O [cytosol] + Sodium [cytosol] → ADP [cytosol] + H+ [cytosol] + Sodium [extracellular space] + Phosphate [cytosol]. Sodium transport out via ABC system (EC 3.6.3.15, 3.6.3.7), encoded by k141_47_131.
- H+ + Oxaloacetate → CO2 + Pyruvate in the cytosol. Oxaloacetate decarboxylase (EC 1.1.1.38, 1.1.1.40, 4.1.1.3), encoded by k141_41_5 or (k141_29_3 and k141_9_12).
- H+ [cytosol] + 2 Sodium [cytosol] + Oxaloacetate [cytosol] → CO2 [cytosol] + 2 Sodium [periplasm] + Pyruvate [cytosol]. Oxaloacetate decarboxylase sodium pump, encoded by k141_29_3 and k141_9_12.
- Acetaldehyde + H+ + Nicotinamide adenine dinucleotide - reduced ⇌ Ethanol + Nicotinamide adenine dinucleotide in the cytosol. Alcohol dehydrogenase  reverse rxn  acetaldehyde   ethanol (EC 1.1.1.1, 1.1.1.71), no gene assigned.
- Ethanol + Nicotinamide adenine dinucleotide ⇌ Acetaldehyde + H+ + Nicotinamide adenine dinucleotide - reduced in the cytosol. Alcohol dehydrogenase (ethanol) (EC 1.1.1.1, 1.1.1.71), encoded by k141_17_92 or k141_34_14.

Genes: k141_17_92, k141_34_14, k141_45_116, k141_34_164, k141_34_165, k141_34_313, k141_47_159, k141_17_46, k141_34_312, k141_47_157, k141_47_131, k141_41_5, k141_29_3, k141_9_12, k141_29_28, k141_8_2, k141_29_26, k141_34_257, k141_9_31, k141_29_104